Pathway: 2-Oxocarboxylic acid metabolism - Pseudomonas oryziphila
KEGG pathway pory01210
Organism: Pseudomonas oryziphila (Prokaryotes > Bacteria > other Gammaproteobacteria > Pseudomonas)
Genes are placed on KEGG's reference pathway by orthology. The organism may not use every step.
Class: Pathway map

2-Oxocarboxylic acids, also called 2-oxo acids and alpha-keto acids, are the most elementary set of metabolites that includes pyruvate (2-oxopropanoate), 2-oxobutanoate, oxaloacetate (2-oxosuccinate) and 2-oxoglutarate. This diagram illustrates the architecture of chain extension and modification reaction modules for 2-oxocarboxylic acids. The chain extension module RM001 is a tricarboxylic pathway where acetyl-CoA derived carbon is used to extend the chain length by one. The chain modification modules RM002 (including RM032) and RM033, together with a reductive amination step (RC00006 or RC00036), generate basic and branched-chain amino acids, respectively. The modification module RM030 is used in the biosynthesis of glucosinolates, a class of plant secondary metabolites, for conversion to oxime followed by addition of thio-glucose moiety. Furthermore, the chain extension from 2-oxoadipate to 2-oxosuberate is followed by coenzyme B biosynthesis in methonogenic archaea.

## Valine/isoleucine biosynthesis, pyruvate => valine / 2-oxobutanoate => isoleucine (module M00019, complete in this genome)
1) Pyruvate => (S)-2-Acetolactate. (S)-2-Acetolactate + CO2 <=> 2 Pyruvate (R00226, EC 2.2.1.6). Catalysed by acetolactate synthase I/II/III large subunit: EJA05_04090, EJA05_05420, EJA05_06445, EJA05_20055; acetolactate synthase I/III small subunit: ilvN (EJA05_04095).
2) (S)-2-Acetolactate <=> 3-Hydroxy-3-methyl-2-oxobutanoic acid (R05071, EC 1.1.1.86). Catalysed by ketol-acid reductoisomerase: ilvC (EJA05_04100).
3) 3-Hydroxy-3-methyl-2-oxobutanoic acid => (R)-2,3-Dihydroxy-3-methylbutanoate. (R)-2,3-Dihydroxy-3-methylbutanoate + NADP+ <=> 3-Hydroxy-3-methyl-2-oxobutanoic acid + NADPH + H+ (R04440, EC 1.1.1.86). Catalysed by ketol-acid reductoisomerase: ilvC.
  Alternative to steps 2-3: (S)-2-Acetolactate => (R)-2,3-Dihydroxy-3-methylbutanoate. (R)-2,3-Dihydroxy-3-methylbutanoate + NADP+ <=> (S)-2-Acetolactate + NADPH + H+ (R04439, EC 1.1.1.86). Catalysed by ketol-acid reductoisomerase: ilvC.
4) (R)-2,3-Dihydroxy-3-methylbutanoate => 3-Methyl-2-oxobutanoic acid. (R)-2,3-Dihydroxy-3-methylbutanoate <=> 3-Methyl-2-oxobutanoic acid + H2O (R04441, EC 4.2.1.9). Catalysed by dihydroxy-acid dehydratase: EJA05_26790.
5) 3-Methyl-2-oxobutanoic acid <=> L-Valine. L-Valine + 2-Oxoglutarate <=> 3-Methyl-2-oxobutanoic acid + L-Glutamate (R01214, EC 2.6.1.42). Catalysed by branched-chain amino acid aminotransferase: EJA05_15860.
6) New starting compound: 2-Oxobutanoate => (S)-2-Aceto-2-hydroxybutanoate. Pyruvate + 2-Oxobutanoate <=> (S)-2-Aceto-2-hydroxybutanoate + CO2 (R08648, EC 2.2.1.6). Catalysed by acetolactate synthase I/II/III large subunit: EJA05_04090, EJA05_05420, EJA05_06445, EJA05_20055; acetolactate synthase I/III small subunit: ilvN.
7) (S)-2-Aceto-2-hydroxybutanoate <=> (R)-3-Hydroxy-3-methyl-2-oxopentanoate (R05069, EC 1.1.1.86). Catalysed by ketol-acid reductoisomerase: ilvC.
8) (R)-3-Hydroxy-3-methyl-2-oxopentanoate => (R)-2,3-Dihydroxy-3-methylpentanoate. (R)-2,3-Dihydroxy-3-methylpentanoate + NADP+ <=> (R)-3-Hydroxy-3-methyl-2-oxopentanoate + NADPH + H+ (R05068, EC 1.1.1.86). Catalysed by ketol-acid reductoisomerase: ilvC.
9) (R)-2,3-Dihydroxy-3-methylpentanoate => (S)-3-Methyl-2-oxopentanoic acid. (R)-2,3-Dihydroxy-3-methylpentanoate <=> (S)-3-Methyl-2-oxopentanoic acid + H2O (R05070, EC 4.2.1.9). Catalysed by dihydroxy-acid dehydratase: EJA05_26790.
10) (S)-3-Methyl-2-oxopentanoic acid <=> L-Isoleucine. L-Isoleucine + 2-Oxoglutarate <=> (S)-3-Methyl-2-oxopentanoic acid + L-Glutamate (R02199, EC 2.6.1.42). Catalysed by branched-chain amino acid aminotransferase: EJA05_15860.

## Citrate cycle, first carbon oxidation, oxaloacetate => 2-oxoglutarate (module M00010, complete in this genome)
1) Oxaloacetate + Acetyl-CoA => Citrate. Citrate + CoA <=> Acetyl-CoA + H2O + Oxaloacetate (R00351, EC 2.3.3.1, 2.3.3.5). Catalysed by citrate synthase: gltA (EJA05_19425); 2-methylcitrate synthase: EJA05_10175.
2) Citrate => Isocitrate. Citrate <=> cis-Aconitate + H2O (R01325, EC 4.2.1.3). Catalysed by aconitate hydratase: acnA (EJA05_08965); aconitate hydratase 2 / 2-methylisocitrate dehydratase: acnB (EJA05_10195). Then: Isocitrate <=> cis-Aconitate + H2O (R01900, EC 4.2.1.3). Catalysed by aconitate hydratase: acnA; aconitate hydratase 2 / 2-methylisocitrate dehydratase: acnB. Alternatively: Citrate <=> Isocitrate (R01324, EC 4.2.1.3). Catalysed by aconitate hydratase: acnA; aconitate hydratase 2 / 2-methylisocitrate dehydratase: acnB.
3) Isocitrate => 2-Oxoglutarate. Isocitrate + NADP+ <=> Oxalosuccinate + NADPH + H+ (R01899, EC 1.1.1.42). Catalysed by isocitrate dehydrogenase: EJA05_17970, EJA05_17975. Then: Oxalosuccinate <=> 2-Oxoglutarate + CO2 (R00268, EC 1.1.1.42). Catalysed by isocitrate dehydrogenase: EJA05_17970, EJA05_17975. Alternatively: Isocitrate + NADP+ <=> 2-Oxoglutarate + CO2 + NADPH + H+ (R00267, EC 1.1.1.42). Catalysed by isocitrate dehydrogenase: EJA05_17970, EJA05_17975.

## Ornithine biosynthesis, glutamate => ornithine (module M00028, complete in this genome)
1) L-Glutamate => N-Acetyl-L-glutamate. Acetyl-CoA + L-Glutamate <=> CoA + N-Acetyl-L-glutamate (R00259, EC 2.3.1.1). Catalysed by glutamate N-acetyltransferase / amino-acid N-acetyltransferase: argJ (EJA05_05120); amino-acid N-acetyltransferase: argA (EJA05_01135).
2) N-Acetyl-L-glutamate => N-Acetyl-L-glutamate 5-phosphate. ATP + N-Acetyl-L-glutamate <=> ADP + N-Acetyl-L-glutamate 5-phosphate (R02649, EC 2.7.2.8). Catalysed by acetylglutamate kinase: argB (EJA05_27515).
3) N-Acetyl-L-glutamate 5-phosphate => N-Acetyl-L-glutamate 5-semialdehyde. N-Acetyl-L-glutamate 5-semialdehyde + Orthophosphate + NADP+ <=> N-Acetyl-L-glutamate 5-phosphate + NADPH + H+ (R03443, EC 1.2.1.38). Catalysed by N-acetyl-gamma-glutamyl-phosphate reductase: EJA05_02380, argC (EJA05_15925).
4) N-Acetyl-L-glutamate 5-semialdehyde => N-Acetylornithine. N-Acetylornithine + 2-Oxoglutarate <=> N-Acetyl-L-glutamate 5-semialdehyde + L-Glutamate (R02283, EC 2.6.1.11). Catalysed by acetylornithine/N-succinyldiaminopimelate aminotransferase: EJA05_02010.
5) N-Acetylornithine => L-Ornithine. N-Acetylornithine + H2O <=> Acetate + L-Ornithine (R00669, EC 3.5.1.16). Catalysed by acetylornithine deacetylase: EJA05_01130, argE (EJA05_15770). Alternatively: N-Acetylornithine + L-Glutamate <=> L-Ornithine + N-Acetyl-L-glutamate (R02282, EC 2.3.1.35). Catalysed by glutamate N-acetyltransferase / amino-acid N-acetyltransferase: argJ.

## Leucine biosynthesis, 2-oxoisovalerate => 2-oxoisocaproate (module M00432, complete in this genome)
1) 3-Methyl-2-oxobutanoic acid + Acetyl-CoA => alpha-Isopropylmalate. alpha-Isopropylmalate + CoA <=> Acetyl-CoA + 3-Methyl-2-oxobutanoic acid + H2O (R01213, EC 2.3.3.13). Catalysed by 2-isopropylmalate synthase: leuA (EJA05_22430).
2) alpha-Isopropylmalate => (2R,3S)-3-Isopropylmalate. alpha-Isopropylmalate <=> 2-Isopropylmaleate + H2O (R03968, EC 4.2.1.33). Catalysed by 3-isopropylmalate/(R)-2-methylmalate dehydratase large subunit: leuC (EJA05_08305); 3-isopropylmalate/(R)-2-methylmalate dehydratase small subunit: leuD (EJA05_08310). Then: (2R,3S)-3-Isopropylmalate <=> 2-Isopropylmaleate + H2O (R04001, EC 4.2.1.33). Catalysed by 3-isopropylmalate/(R)-2-methylmalate dehydratase large subunit: leuC; 3-isopropylmalate/(R)-2-methylmalate dehydratase small subunit: leuD.
3) (2R,3S)-3-Isopropylmalate => 4-Methyl-2-oxopentanoate. (2R,3S)-3-Isopropylmalate + NAD+ <=> (2S)-2-Isopropyl-3-oxosuccinate + NADH + H+ (R04426, EC 1.1.1.85). Catalysed by 3-isopropylmalate dehydrogenase: leuB (EJA05_08320). Then: 4-Methyl-2-oxopentanoate + CO2 <=> (2S)-2-Isopropyl-3-oxosuccinate (R01652). Non-enzymatic.

## Ectoine biosynthesis, aspartate => ectoine (module M00033, partly present)
1) L-Aspartate => 4-Phospho-L-aspartate. ATP + L-Aspartate <=> ADP + 4-Phospho-L-aspartate (R00480, EC 2.7.2.4). Catalysed by aspartate kinase: EJA05_20325.
2) 4-Phospho-L-aspartate => L-Aspartate 4-semialdehyde. L-Aspartate 4-semialdehyde + Orthophosphate + NADP+ <=> 4-Phospho-L-aspartate + NADPH + H+ (R02291, EC 1.2.1.11). Catalysed by aspartate-semialdehyde dehydrogenase: asd (EJA05_08325).
3) L-Aspartate 4-semialdehyde => L-2,4-Diaminobutanoate. L-Glutamate + L-Aspartate 4-semialdehyde <=> 2-Oxoglutarate + L-2,4-Diaminobutanoate (R06977, EC 2.6.1.76). Catalysed by diaminobutyrate-2-oxoglutarate transaminase: EJA05_17655, EJA05_19530.
4) L-2,4-Diaminobutanoate => N(gamma)-Acetyldiaminobutyrate. Reaction R06978. No gene is listed for this step.
5) N(gamma)-Acetyldiaminobutyrate => Ectoine. Reaction R06979. No gene is listed for this step.

## Isoleucine biosynthesis, pyruvate => 2-oxobutanoate (module M00535, partly present)
1) Pyruvate => (R)-2-Methylmalate. Reaction R07399. No gene is listed for this step.
2) (R)-2-Methylmalate => 2-Methylmaleate. (R)-2-Methylmalate <=> 2-Methylmaleate + H2O (R03896, EC 4.2.1.35). Catalysed by 3-isopropylmalate/(R)-2-methylmalate dehydratase large subunit: leuC; 3-isopropylmalate/(R)-2-methylmalate dehydratase small subunit: leuD.
3) 2-Methylmaleate => D-erythro-3-Methylmalate. 2-Methylmaleate + H2O <=> D-erythro-3-Methylmalate (R03898, EC 4.2.1.35). Catalysed by 3-isopropylmalate/(R)-2-methylmalate dehydratase large subunit: leuC; 3-isopropylmalate/(R)-2-methylmalate dehydratase small subunit: leuD.
4) D-erythro-3-Methylmalate => 2-Oxobutanoate. 2-Oxobutanoate + CO2 + NADH + H+ <=> D-erythro-3-Methylmalate + NAD+ (R00994, EC 1.1.1.85). Catalysed by 3-isopropylmalate dehydrogenase: leuB.

## Further reactions
  2-Oxoglutarate <=> L-Glutamate. L-Alanine + 2-Oxoglutarate <=> Pyruvate + L-Glutamate (R00258, EC 2.6.1.2). Catalysed by alanine-synthesizing transaminase: EJA05_07935.
  Links 2-Oxoglutarate + L-Phenylalanine and L-Glutamate + Phenylpyruvate. L-Phenylalanine + 2-Oxoglutarate <=> Phenylpyruvate + L-Glutamate (R00694, EC 2.6.1.1). Catalysed by aspartate aminotransferase: EJA05_17315; aspartate aminotransferase: EJA05_20430.
  Links 2-Oxoglutarate + L-Tyrosine and L-Glutamate + 3-(4-Hydroxyphenyl)pyruvate. L-Tyrosine + 2-Oxoglutarate <=> 3-(4-Hydroxyphenyl)pyruvate + L-Glutamate (R00734, EC 2.6.1.1). Catalysed by aspartate aminotransferase: EJA05_17315; aspartate aminotransferase: EJA05_20430.
  2-Oxoglutarate => Succinyl-CoA. 2-Oxoglutarate + CoA + NAD+ <=> Succinyl-CoA + CO2 + NADH + H+ (R08549, EC 1.2.1.105). Catalysed by 2-oxoglutarate dehydrogenase E1 component: EJA05_19400; dihydrolipoyl dehydrogenase: lpdA (EJA05_19390), lpdA (EJA05_20250), lpdA (EJA05_27945); 2-oxoglutarate dehydrogenase E2 component (dihydrolipoamide succinyltransferase): odhB (EJA05_19395).
  2-Oxoadipate => Glutaryl-CoA. 2-Oxoadipate + CoA + NAD+ <=> Glutaryl-CoA + CO2 + NADH + H+ (R01933, EC 1.2.1.-). Catalysed by dihydrolipoyl dehydrogenase: lpdA; 2-oxoglutarate dehydrogenase E2 component (dihydrolipoamide succinyltransferase): odhB.
  2-Oxoadipate <=> L-2-Aminoadipate. L-2-Aminoadipate + 2-Oxoglutarate <=> 2-Oxoadipate + L-Glutamate (R01939, EC 2.6.1.39). Catalysed by 2-aminoadipate transaminase: EJA05_11120.
  Pyruvate => Acetyl-CoA. Pyruvate + CoA + NAD+ <=> Acetyl-CoA + CO2 + NADH + H+ (R00209, EC 1.2.1.104). Catalysed by pyruvate dehydrogenase E1 component: aceE (EJA05_01850), mdeB (EJA05_04920); dihydrolipoyl dehydrogenase: lpdA; pyruvate dehydrogenase E2 component (dihydrolipoyllysine-residue acetyltransferase): aceF (EJA05_01845), EJA05_25055.
  3-Methyl-2-oxobutanoic acid => 2-Methylpropanoyl-CoA. 3-Methyl-2-oxobutanoic acid + CoA + NAD+ <=> 2-Methylpropanoyl-CoA + CO2 + NADH + H+ (R01210, EC 1.2.1.25). Catalysed by 2-oxoisovalerate dehydrogenase E1 component subunit alpha: EJA05_20235; 2-oxoisovalerate dehydrogenase E1 component subunit beta: EJA05_20240; dihydrolipoyl dehydrogenase: lpdA; 2-oxoisovalerate dehydrogenase E2 component (dihydrolipoyl transacylase): EJA05_20245.
  2-Oxobutanoate <=> (S)-2-Aminobutanoate. (S)-2-Aminobutanoate + 2-Oxoglutarate <=> 2-Oxobutanoate + L-Glutamate (R10991, EC 2.6.1.42). Catalysed by branched-chain amino acid aminotransferase: EJA05_15860.
  (S)-3-Methyl-2-oxopentanoic acid => (S)-2-Methylbutanoyl-CoA. (S)-3-Methyl-2-oxopentanoic acid + CoA + NAD+ <=> (S)-2-Methylbutanoyl-CoA + CO2 + NADH + H+ (R03171, EC 1.2.1.25). Catalysed by 2-oxoisovalerate dehydrogenase E1 component subunit alpha: EJA05_20235; 2-oxoisovalerate dehydrogenase E1 component subunit beta: EJA05_20240; dihydrolipoyl dehydrogenase: lpdA; 2-oxoisovalerate dehydrogenase E2 component (dihydrolipoyl transacylase): EJA05_20245.
  Oxaloacetate <=> L-Aspartate. L-Aspartate + 2-Oxoglutarate <=> Oxaloacetate + L-Glutamate (R00355, EC 2.6.1.1). Catalysed by aspartate aminotransferase: EJA05_17315; aspartate aminotransferase: EJA05_20430.
  alpha-Isopropylmalate => (2R,3S)-3-Isopropylmalate. (2R,3S)-3-Isopropylmalate <=> alpha-Isopropylmalate (R10170, EC 4.2.1.33). Catalysed by 3-isopropylmalate/(R)-2-methylmalate dehydratase large subunit: leuC; 3-isopropylmalate/(R)-2-methylmalate dehydratase small subunit: leuD.
  (2R,3S)-3-Isopropylmalate => 4-Methyl-2-oxopentanoate. (2R,3S)-3-Isopropylmalate + NAD+ <=> 4-Methyl-2-oxopentanoate + CO2 + NADH + H+ (R10052, EC 1.1.1.85). Catalysed by 3-isopropylmalate dehydrogenase: leuB.
  4-Methyl-2-oxopentanoate <=> L-Leucine. L-Leucine + 2-Oxoglutarate <=> 4-Methyl-2-oxopentanoate + L-Glutamate (R01090, EC 2.6.1.42). Catalysed by branched-chain amino acid aminotransferase: EJA05_15860.
  4-Methyl-2-oxopentanoate => 3-Methylbutanoyl-CoA. 4-Methyl-2-oxopentanoate + CoA + NAD+ <=> 3-Methylbutanoyl-CoA + CO2 + NADH + H+ (R01651, EC 1.2.1.25). Catalysed by 2-oxoisovalerate dehydrogenase E1 component subunit alpha: EJA05_20235; 2-oxoisovalerate dehydrogenase E1 component subunit beta: EJA05_20240; dihydrolipoyl dehydrogenase: lpdA; 2-oxoisovalerate dehydrogenase E2 component (dihydrolipoyl transacylase): EJA05_20245.
  L-Alanine <=> Pyruvate. L-Alanine + Glyoxylate <=> Pyruvate + Glycine (R00369, EC 2.6.1.-). Catalysed by 2-aminoadipate transaminase: EJA05_11120.
  2-(2'-Methylthio)ethylmalic acid <=> 3-(2'-Methylthio)ethylmalic acid (R08620, EC 4.2.1.170). Catalysed by 3-isopropylmalate/(R)-2-methylmalate dehydratase large subunit: leuC.
  Links 2-Oxo-5-methylthiopentanoic acid and Homomethionine. 2-Oxo-5-methylthiopentanoic acid + L-Amino acid <=> Homomethionine + 2-Oxo acid (R08622, EC 2.6.1.-). Catalysed by branched-chain amino acid aminotransferase: EJA05_15860.
  2-(3'-Methylthio)propylmalic acid <=> 3-(3'-Methylthio)propylmalic acid (R08624, EC 4.2.1.170). Catalysed by 3-isopropylmalate/(R)-2-methylmalate dehydratase large subunit: leuC.
  Links 2-Oxo-6-methylthiohexanoic acid and Dihomomethionine. 2-Oxo-6-methylthiohexanoic acid + L-Amino acid <=> Dihomomethionine + 2-Oxo acid (R08626, EC 2.6.1.-). Catalysed by branched-chain amino acid aminotransferase: EJA05_15860.
  2-(4'-Methylthio)butylmalic acid <=> 3-(4'-Methylthio)butylmalic acid (R08628, EC 4.2.1.170). Catalysed by 3-isopropylmalate/(R)-2-methylmalate dehydratase large subunit: leuC.
  2-(5'-Methylthio)pentylmalic acid <=> 3-(5'-Methylthio)pentylmalic acid (R08634, EC 4.2.1.170). Catalysed by 3-isopropylmalate/(R)-2-methylmalate dehydratase large subunit: leuC.
  2-(6'-Methylthio)hexylmalic acid <=> 3-(6'-Methylthio)hexylmalic acid (R08641, EC 4.2.1.170). Catalysed by 3-isopropylmalate/(R)-2-methylmalate dehydratase large subunit: leuC.
  2-(7'-Methylthio)heptylmalic acid <=> 3-(7'-Methylthio)heptylmalic acid (R08645, EC 4.2.1.170). Catalysed by 3-isopropylmalate/(R)-2-methylmalate dehydratase large subunit: leuC.

## Modules complete in this genome
  Valine/isoleucine biosynthesis, pyruvate => valine / 2-oxobutanoate => isoleucine (M00019)
  Ornithine biosynthesis, glutamate => ornithine (M00028)
  Citrate cycle, first carbon oxidation, oxaloacetate => 2-oxoglutarate (M00010)
  Citrate cycle, second carbon oxidation, 2-oxoglutarate => oxaloacetate (M00011)
  Leucine biosynthesis, 2-oxoisovalerate => 2-oxoisocaproate (M00432)
  Pyruvate oxidation, pyruvate => acetyl-CoA (M00307)

## Related pathways
  Citrate cycle (TCA cycle); Arginine biosynthesis; Alanine, aspartate and glutamate metabolism; Glycine, serine and threonine metabolism; Cysteine and methionine metabolism; Valine, leucine and isoleucine biosynthesis; Lysine biosynthesis; Lysine degradation; Pyruvate metabolism; Propanoate metabolism; Methane metabolism
